Cardiolipin Biosynthesis CL(i-13:0/a-21:0/i-19:0/a-13:0) (SMP0056469, PW057387)

Organism: Homo sapiens
Category: Disease

Steps
1. NADH + Dihydroxyacetone phosphate + Hydrogen Ion => NAD + Glycerol 3-phosphate; catalysed by Glycerol-3-phosphate dehydrogenase [NAD(+)], cytoplasmic (GPD1)
2. Isotridecanoyl-CoA + Glycerol 3-phosphate => Coenzyme A + LPA(i-13:0/0:0); catalysed by Glycerol-3-phosphate acyltransferase 1, mitochondrial (GPAM)
3. LPA(i-13:0/0:0) + Anteisoheneicosanoyl-CoA => Coenzyme A + PA(i-13:0/a-21:0); catalysed by 1-acyl-sn-glycerol-3-phosphate acyltransferase epsilon (AGPAT5)
4. Cytidine triphosphate + PA(i-13:0/a-21:0) => Pyrophosphate + CDP-DG(i-13:0/a-21:0); catalysed by Phosphatidate cytidylyltransferase 2 (CDS2); EC 2.7.7.41
5. CDP-DG(i-13:0/a-21:0) + Glycerol 3-phosphate => Cytidine monophosphate + PGP(i-13:0/a-21:0); catalysed by CDP-diacylglycerol--glycerol-3-phosphate 3-phosphatidyltransferase, mitochondrial (PGS1); EC 2.7.8.5
6. PGP(i-13:0/a-21:0) + Water => PG(i-13:0/a-21:0) + Phosphate; catalysed by Phosphatidylglycerophosphatase and protein-tyrosine phosphatase 1 (PTPMT1)
7. CDP-DG(i-19:0/a-13:0) + PG(i-13:0/a-21:0) => Cytidine monophosphate + CL(i-13:0/a-21:0/i-19:0/a-13:0); catalysed by Cardiolipin synthase (CRLS1)

Linked pathways
Glycolysis via Dihydroxyacetone phosphate

Proteins
Phosphatidate cytidylyltransferase 2 (CDS2, O95674); Cardiolipin synthase (CRLS1, Q9UJA2); CDP-diacylglycerol--glycerol-3-phosphate 3-phosphatidyltransferase, mitochondrial (PGS1, Q32NB8); Glycerol-3-phosphate acyltransferase 1, mitochondrial (GPAM, Q9HCL2); Glycerol-3-phosphate dehydrogenase [NAD(+)], cytoplasmic (GPD1, P21695); Phosphatidylglycerophosphatase and protein-tyrosine phosphatase 1 (PTPMT1, Q8WUK0); 1-acyl-sn-glycerol-3-phosphate acyltransferase epsilon (AGPAT5, Q9NUQ2)

Metabolites
Anteisoheneicosanoyl-CoA; CDP-DG(i-13:0/a-21:0); CDP-DG(i-19:0/a-13:0); CL(i-13:0/a-21:0/i-19:0/a-13:0); Coenzyme A; Cytidine monophosphate; Cytidine triphosphate; Dihydroxyacetone phosphate; Glycerol 3-phosphate; Hydrogen Ion; Isotridecanoyl-CoA; LPA(i-13:0/0:0); NAD; NADH; PA(i-13:0/a-21:0); PG(i-13:0/a-21:0); PGP(i-13:0/a-21:0); Phosphate; Pyrophosphate; Water

Description
Cardiolipin (CL) is an important component of the inner mitochondrial membrane where it constitutes about 20% of the total lipid composition. It is essential for the optimal function of numerous enzymes that are involved in mitochondrial energy metabolism. (Wikipedia) Cardiolipin biosynthesis occurs mainly in the mitochondria, but there also exists an alternative synthesis route for CDP-diacylglycerol that takes place in the endoplasmic reticulum. This second route may supplement this pathway. All membrane-localized enzymes are coloured dark green in the image. First, dihydroxyacetone phosphate (or glycerone phosphate) from glycolysis is used by the cytosolic enzyme glycerol-3-phosphate dehydrogenase [NAD(+)] to synthesize sn-glycerol 3-phosphate. Second, the mitochondrial outer membrane enzyme glycerol-3-phosphate acyltransferase esterifies an acyl-group to the sn-1 position of sn-glycerol 3-phosphate to form 1-acyl-sn-glycerol 3-phosphate (lysophosphatidic acid or LPA). Third, the enzyme 1-acyl-sn-glycerol-3-phosphate acyltransferase converts LPA into phosphatidic acid (PA or 1,2-diacyl-sn-glycerol 3-phosphate) by esterifying an acyl-group to the sn-2 position of the glycerol backbone. PA is then transferred to the inner mitochondrial membrane to continue cardiolipin synthesis. Fourth, magnesium-dependent phosphatidate cytidylyltransferase catalyzes the conversion of PA into CDP-diacylglycerol. Fifth, CDP-diacylglycerol--glycerol-3-phosphate 3-phosphatidyltransferase synthesizes phosphatidylglycerophosphate (PGP). Sixth, phosphatidylglycerophosphatase and protein-tyrosine phosphatase dephosphorylates PGP to form phosphatidylglycerol (PG). Last, cardiolipin synthase catalyzes the synthesis of cardiolipin by transferring a phosphatidyl group from a second CDP-diacylglycerol to PG. It requires a divalent metal cation cofactor. Newly synthesized cardiolipins undergo remodeling, a process carried out by the enzyme tafazzin. A mutated tafazzin gene disrupts this post-synthetic remodeling and causes Barth syndrome (BTHS), an X-linked human disease (PMID: 16973164). BTHS patients seem to lack acyl specificity and consequently, many potential cardiolipin species can exist (PMID: 16226238).

References
PMID 16678169, PMID 21173190, PMID 22409430, PMID 18238778, PMID 16460752, PMID 24549054, PMID 7772607, PMID 14702039, PMID 17974005